One subsystem of 283165.4 (emmamglass/PATHGENN), a genome-scale metabolic model of Bartonella quintana str. Toulouse: 20 reactions and 2 genes.
The model file names no subsystems; reactions are grouped by the subsystem or pathway that their identifiers have in BiGG, VMH, KEGG or MetaCyc, so a group may be only a fragment of its pathway.
Identifiers like bqu:BQ09800 are KEGG genes, often of other species, which seem to stand in for this genome's matching genes.

1. glutathione-S-transferase, EC 2.5.1.18
   2,3-Epoxyaflatoxin B1 + GSH <-> Aflatoxin B1exo-8,9-epoxide-GSH  (cytosol)
   Genes: bqu:BQ09800

2. 1,1-Dichloroethylene-Epoxide:Glutathione S-(Chloroepoxyethyl)Transferase [2-(S-Glutathionyl)Acetyl-Chloride-Forming], EC 2.5.1.18
   2,2-Dichlorooxirane + GSH <-> 2-(S-Glutathionyl)acetyl chloride + Cl- + H+  (cytosol)
   Genes: bqu:BQ09800

3. Trichloroethene:Glutathione S-(1,2-Dichlorovinyl)Transferase, EC 2.5.1.18
   TCE + GSH <-> DCVG + H+ + Cl-  (cytosol)
   Genes: bqu:BQ09800

4. 2-(S-Glutathionyl)Acetyl-Chloride:Glutathione 2-(S-Glutathionyl)Acetyltransferase, EC 2.5.1.18
   GSH + 2-(S-Glutathionyl)acetyl chloride <-> 2-(S-Glutathionyl)acetyl glutathione + H+ + Cl-  (cytosol)
   Genes: bqu:BQ09800

5. Chloroacetyl-Chloride:Glutathione S-Chloroacetyltransferase, EC 2.5.1.18
   Chloroacetyl chloride + GSH <-> S-(2-Chloroacetyl)glutathione + H+ + Cl-  (cytosol)
   Genes: bqu:BQ09800

6. 1-Nitro-5-Hydroxy-6-Glutathionyl-5,6-Dihydronaphthalene Glutathione-Lyase (Epoxide-Forming), EC 2.5.1.18
   1-Nitronaphthalene-5,6-oxide + GSH <-> 1-Nitro-5-hydroxy-6-glutathionyl-5,6-dihydronaphthalene  (cytosol)
   Genes: bqu:BQ09800

7. 1-Nitro-7-Hydroxy-8-Glutathionyl-7,8-Dihydronaphthalene Glutathione-Lyase (Epoxide-Forming), EC 2.5.1.18
   1-Nitronaphthalene-7,8-oxide + GSH <-> 1-Nitro-7-hydroxy-8-glutathionyl-7,8-dihydronaphthalene  (cytosol)
   Genes: bqu:BQ09800

8. 2,3-Dihydro-2-S-Glutathionyl-3-Hydroxy Bromobenzene Glutathione-Lyase (Epoxide-Forming), EC 2.5.1.18
   Bromobenzene-2,3-oxide + GSH <-> 2,3-Dihydro-2-S-glutathionyl-3-hydroxy bromobenzene  (cytosol)
   Genes: bqu:BQ09800

9. 7,8-dihydro-7-hydroxy-8-S-glutathionyl-benzo[a]pyrene hydrolase, EC 2.5.1.18
   Benzo[a]pyrene-cis-7,8-dihydrodiol + GSH <-> 7,8-Dihydro-7-hydroxy-8-S-glutathionyl-benzo[a]pyrene + H2O  (cytosol)
   Genes: bqu:BQ09800

10. (1S)-Hydroxy-(2S)-Glutathionyl-1,2-Dihydronaphthalene Glutathione-Lyase (Epoxide-Forming), EC 2.5.1.18
   (1S,2R)-Naphthalene epoxide + GSH <-> (1S)-Hydroxy-(2S)-glutathionyl-1,2-dihydronaphthalene  (cytosol)
   Genes: bqu:BQ09800

11. S-(2,2-Dichloro-1-Hydroxy)Ethyl-Glutathione 2,2-Dichloroacetaldehyde-Lyase (Glutathione-Forming), EC 2.5.1.18
   2,2-Dichloroacetaldehyde + GSH <-> S-(2,2-Dichloro-1-hydroxy)ethyl glutathione  (cytosol)
   Genes: bqu:BQ09800

12. 4,5-Dihydro-4-Hydroxy-5-S-Glutathionyl-Benzo[A]Pyrene Glutathione-Lyase (Epoxide-Forming), EC 2.5.1.18
   Benzo[a]pyrene-4,5-oxide + GSH <-> 4,5-Dihydro-4-hydroxy-5-S-glutathionyl-benzo[a]pyrene  (cytosol)
   Genes: bqu:BQ09800

13. 2-Bromoacetaldehyde:Glutathione S-(Formylmethyl)Transferase, EC 2.5.1.18
   2-Bromoacetaldehyde + GSH <-> HBr + S-(Formylmethyl)glutathione + H+  (cytosol)
   Genes: bqu:BQ09800

14. 1,2-Dibromoethane:Glutathione Ethylenetransferase, EC 2.5.1.18
   1,2-Dibromoethane + GSH <-> Glutathione episulfonium ion + H+ + 2 HBr  (cytosol)
   Genes: bqu:BQ09800

15. (1R)-Glutathionyl-(2R)-Hydroxy-1,2-Dihydronaphthalene Glutathione-Lyase (Epoxide-Forming), EC 2.5.1.18
   GSH + (1S,2R)-Naphthalene epoxide <-> (1R)-Glutathionyl-(2R)-hydroxy-1,2-dihydronaphthalene  (cytosol)
   Genes: bqu:BQ09800

16. 3,4-Dihydro-3-Hydroxy-4-S-Glutathionyl Bromobenzene Glutathione-Lyase (Epoxide-Forming), EC 2.5.1.18
   Bromobenzene-3,4-oxide + GSH <-> 3,4-Dihydro-3-hydroxy-4-S-glutathionyl bromobenzene  (cytosol)
   Genes: bqu:BQ09800

17. 1-Nitro-5-Glutathionyl-6-Hydroxy-5,6-Dihydronaphthalene Glutathione-Lyase (Epoxide-Forming), EC 2.5.1.18
   GSH + 1-Nitronaphthalene-5,6-oxide <-> 1-Nitro-5-glutathionyl-6-hydroxy-5,6-dihydronaphthalene  (cytosol)
   Genes: bqu:BQ09800

18. (1R)-Hydroxy-(2R)-Glutathionyl-1,2-Dihydronaphthalene Glutathione-Lyase (Epoxide-Forming), EC 2.5.1.18
   (1R,2S)-Naphthalene epoxide + GSH <-> (1R)-Hydroxy-(2R)-glutathionyl-1,2-dihydronaphthalene  (cytosol)
   Genes: bqu:BQ09800

19. 1-Nitro-7-Glutathionyl-8-Hydroxy-7,8-Dihydronaphthalene Glutathione-Lyase (Epoxide-Forming), EC 2.5.1.18
   GSH + 1-Nitronaphthalene-7,8-oxide <-> 1-Nitro-7-glutathionyl-8-hydroxy-7,8-dihydronaphthalene  (cytosol)
   Genes: bqu:BQ09800

20. Trichloroethanol:NAD+ oxidoreductase, EC 1.1.1.1
   Chloral hydrate + NADH + H+ <-> Trichloroethanol + H2O + NAD  (cytosol)
   Genes: bqu:BQ05280

Genes: bqu:BQ09800, bqu:BQ05280

Subsystem: Metabolism of xenobiotics by cytochrome P450